Path2Models BMID000000142658: Pentose and glucuronate interconversions
Organism: Rhodanobacter sp. 2APBS1
4 reactions and 5 genes.
The model assigns no subsystems; reactions are grouped by the KEGG pathway of their KEGG reaction, so a group may be only a fragment of its pathway. Arrows are two-way because the pipeline did not curate directions.

- D-xylulose 5-phosphate(2-) ⇌ D-ribulose 5-phosphate(2-) in the intracellular. D-Ribulose-5-phosphate 3-epimerase (EC 5.1.3.1), encoded by R2APBS1_3436. KEGG R01529.
- H(+) + diphosphate(3-) + UDP-D-glucose(2-) ⇌ H(+) + UTP (3-) + alpha-D-glucose 1-phosphate(2-) in the intracellular. UTP:alpha-D-glucose-1-phosphate uridylyltransferase (EC 2.7.7.9), encoded by R2APBS1_1805. KEGG R00289.
- H2O + UDP-D-glucose(2-) + 2 NAD(+) ⇌ 3 H(+) + 2 NADH(2-) + UDP-alpha-D-glucuronate(3-) in the intracellular. UDP-glucose:NAD+ 6-oxidoreductase (EC 1.1.1.22), encoded by R2APBS1_2246. KEGG R00286.
- H2O + NADP(+) + 2,5-dioxopentanoate ⇌ 2 H(+) + 2-oxoglutarate + NADPH in the intracellular. 2,5-dioxopentanoate:NADP+ 5-oxidoreductase (EC 1.2.1.-, 1.2.1.26, 1.2.1.3), encoded by R2APBS1_0097 or R2APBS1_2422. KEGG R00264.

Genes: R2APBS1_3436, R2APBS1_1805, R2APBS1_2246, R2APBS1_0097, R2APBS1_2422